Toluene degradation in Vibrio mimicus CAIM 602
Subsystem of AGORA2 Vibrio mimicus CAIM 602, a genome-scale metabolic model of Vibrio mimicus CAIM 602, version 2.01. It holds 4 reactions and 4 genes.

1. (3S)-3-Hydroxyacyl-CoA:NAD+ oxidoreductase (3HACOAOR)
   (Hydroxymethylphenyl)succinyl-CoA + NAD+ <-> Benzoylsuccinyl-CoA + H+ + NADH  (cytosol)
   Genes: D908_RS10735 or D908_RS00765

2. 3-Methylbenzaldehyde: NADP+ Oxidoreductase (3MBALDOR)
   3-Methylbenzaldehyde + H2O + NADP+ <-> 2 H+ + m-toluate + NADPH  (cytosol)
   Genes: epd

3. benzaldehyde:NADP+ oxidoreductase (BZALDOR)
   Benzaldehyde + H2O + NADP+ <-> benzoate + 2 H+ + NADPH  (cytosol)
   Genes: epd

4. 4-Carboxymethyl-4-methylbut-2-en-1,4-olide methylmutase (CMMBMM)
   4-Methylmuconolactone <-> 3-Methylmuconolactone  (cytosol)
   Genes: purE

Genes: D908_RS10735, D908_RS00765, epd, purE